Metabolic pathways - Bacillus arachidis (part 3 of 8)
KEGG pathway bard01100
Organism: Bacillus arachidis (Prokaryotes > Bacteria > Bacilli > Bacillus)
Derived from the reference map by orthology, which does not show that the pathway is active here.
Only part of this genome's gene assignments is listed here.

[Methylcitrate cycle (module M00982, complete in this genome)]
Step 3: 2-Methyl-trans-aconitate <=> (Z)-But-2-ene-1,2,3-tricarboxylate. Reaction R11264.
  Alternative to steps 2-3: 2-Methylcitrate <=> (Z)-But-2-ene-1,2,3-tricarboxylate. 2-Methylcitrate <=> (Z)-But-2-ene-1,2,3-tricarboxylate + H2O (R04424, EC 4.2.1.79). Catalysed by 2-methylcitrate dehydratase: prpD (QRY57_12890).
Step 4: (Z)-But-2-ene-1,2,3-tricarboxylate <=> (2S,3R)-3-Hydroxybutane-1,2,3-tricarboxylate. (2S,3R)-3-Hydroxybutane-1,2,3-tricarboxylate <=> (Z)-But-2-ene-1,2,3-tricarboxylate + H2O (R04425, EC 4.2.1.99). Catalysed by aconitate hydratase A / 2-methylisocitrate dehydratase: acnA.
Step 5: (2S,3R)-3-Hydroxybutane-1,2,3-tricarboxylate <=> Succinate. (2S,3R)-3-Hydroxybutane-1,2,3-tricarboxylate <=> Pyruvate + Succinate (R00409, EC 4.1.3.30). Catalysed by isocitrate/methylisocitrate lyase: aceA (QRY57_07315); methylisocitrate lyase: prpB (QRY57_12895).
Step 6: Succinate <=> Fumarate. Reaction R02164 (sdhA, sdhB, sdhC), as in step 8 of module M00009.
Step 7: Fumarate <=> (S)-Malate. Reaction R01082 (fumA, fumC), as in step 9 of module M00009.
Step 8: (S)-Malate <=> Oxaloacetate. Reaction R00342 (mdh), as in step 10 of module M00009. Alternatively: Reaction R00361 (QRY57_16325), as in step 10 of module M00009.

[Shikimate pathway, phosphoenolpyruvate + erythrose-4P => chorismate (module M00022, complete in this genome)]
Step 1: Phosphoenolpyruvate + D-Erythrose 4-phosphate <=> 2-Dehydro-3-deoxy-D-arabino-heptonate 7-phosphate. Phosphoenolpyruvate + D-Erythrose 4-phosphate + H2O <=> 2-Dehydro-3-deoxy-D-arabino-heptonate 7-phosphate + Orthophosphate (R01826, EC 2.5.1.54). Catalysed by 3-deoxy-7-phosphoheptulonate synthase / chorismate mutase: QRY57_14810, QRY57_22995.
Step 2: 2-Dehydro-3-deoxy-D-arabino-heptonate 7-phosphate <=> 3-Dehydroquinate. 2-Dehydro-3-deoxy-D-arabino-heptonate 7-phosphate <=> 3-Dehydroquinate + Orthophosphate (R03083, EC 4.2.3.4). Catalysed by 3-dehydroquinate synthase: aroB (QRY57_09360).
Step 3: 3-Dehydroquinate <=> 3-Dehydroshikimate. 3-Dehydroquinate <=> 3-Dehydroshikimate + H2O (R03084, EC 4.2.1.10). Catalysed by 3-dehydroquinate dehydratase II: aroQ (QRY57_20795).
Step 4: 3-Dehydroshikimate <=> Shikimate. Shikimate + NADP+ <=> 3-Dehydroshikimate + NADPH + H+ (R02413, EC 1.1.1.25). Catalysed by shikimate dehydrogenase: aroE (QRY57_21415).
Step 5: Shikimate <=> Shikimate 3-phosphate. ATP + Shikimate <=> ADP + Shikimate 3-phosphate (R02412, EC 2.7.1.71). Catalysed by shikimate kinase: QRY57_20935.
Step 6: Shikimate 3-phosphate <=> 5-O-(1-Carboxyvinyl)-3-phosphoshikimate. Phosphoenolpyruvate + Shikimate 3-phosphate <=> Orthophosphate + 5-O-(1-Carboxyvinyl)-3-phosphoshikimate (R03460, EC 2.5.1.19). Catalysed by 3-phosphoshikimate 1-carboxyvinyltransferase: aroA (QRY57_09370), aroA (QRY57_14790).
Step 7: 5-O-(1-Carboxyvinyl)-3-phosphoshikimate <=> Chorismate. 5-O-(1-Carboxyvinyl)-3-phosphoshikimate <=> Chorismate + Orthophosphate (R01714, EC 4.2.3.5). Catalysed by chorismate synthase: aroC (QRY57_09355), aroC (QRY57_14805).

[UDP-MurNAc biosynthesis, Fru-6P => UDP-MurNAc (module M00995, complete in this genome)]
Step 1: D-Fructose 6-phosphate <=> D-Glucosamine 6-phosphate. L-Glutamine + D-Fructose 6-phosphate <=> L-Glutamate + D-Glucosamine 6-phosphate (R00768, EC 2.6.1.16). Catalysed by glutamine---fructose-6-phosphate transaminase (isomerizing): glmS (QRY57_02660).
Step 2: D-Glucosamine 6-phosphate <=> alpha-D-Glucosamine 1-phosphate. alpha-D-Glucosamine 1-phosphate <=> D-Glucosamine 6-phosphate (R02060, EC 5.4.2.10). Catalysed by phosphoglucosamine mutase: glmM (QRY57_02655).
Step 3: alpha-D-Glucosamine 1-phosphate <=> N-Acetyl-alpha-D-glucosamine 1-phosphate. Acetyl-CoA + alpha-D-Glucosamine 1-phosphate <=> CoA + N-Acetyl-alpha-D-glucosamine 1-phosphate (R05332, EC 2.3.1.157). Catalysed by bifunctional UDP-N-acetylglucosamine pyrophosphorylase / glucosamine-1-phosphate N-acetyltransferase: glmU (QRY57_01925).
Step 4: N-Acetyl-alpha-D-glucosamine 1-phosphate <=> UDP-N-acetyl-alpha-D-glucosamine. UTP + N-Acetyl-alpha-D-glucosamine 1-phosphate <=> Diphosphate + UDP-N-acetyl-alpha-D-glucosamine (R00416, EC 2.7.7.23). Catalysed by bifunctional UDP-N-acetylglucosamine pyrophosphorylase / glucosamine-1-phosphate N-acetyltransferase: glmU.
Step 5: UDP-N-acetyl-alpha-D-glucosamine <=> UDP-N-acetyl-3-(1-carboxyvinyl)-D-glucosamine. Phosphoenolpyruvate + UDP-N-acetyl-alpha-D-glucosamine <=> UDP-N-acetyl-3-(1-carboxyvinyl)-D-glucosamine + Orthophosphate (R00660, EC 2.5.1.7). Catalysed by UDP-N-acetylglucosamine 1-carboxyvinyltransferase: murA (QRY57_25975), murA (QRY57_26205).
Step 6: UDP-N-acetyl-3-(1-carboxyvinyl)-D-glucosamine <=> UDP-N-acetylmuramate. UDP-N-acetylmuramate + NAD+ <=> UDP-N-acetyl-3-(1-carboxyvinyl)-D-glucosamine + NADH + H+ (R03191, EC 1.3.1.98). Catalysed by UDP-N-acetylmuramate dehydrogenase: murB (QRY57_19320), murB (QRY57_24940). Alternatively: UDP-N-acetylmuramate + NADP+ <=> UDP-N-acetyl-3-(1-carboxyvinyl)-D-glucosamine + NADPH + H+ (R03192, EC 1.3.1.98). Catalysed by UDP-N-acetylmuramate dehydrogenase: murB.

[Tryptophan biosynthesis, chorismate => tryptophan (module M00023, complete in this genome)]
Step 1: Chorismate <=> Anthranilate. Chorismate + Ammonia <=> Anthranilate + Pyruvate + H2O (R00985, EC 4.1.3.27). Catalysed by anthranilate synthase component I: trpE (QRY57_07895); anthranilate synthase component II: QRY57_07900. Alternatively: Chorismate + L-Glutamine <=> Anthranilate + Pyruvate + L-Glutamate (R00986, EC 4.1.3.27). Catalysed by anthranilate synthase component I: trpE; anthranilate synthase component II: QRY57_07900.
Step 2: Anthranilate <=> N-(5-Phospho-D-ribosyl)anthranilate. N-(5-Phospho-D-ribosyl)anthranilate + Diphosphate <=> Anthranilate + 5-Phospho-alpha-D-ribose 1-diphosphate (R01073, EC 2.4.2.18). Catalysed by anthranilate phosphoribosyltransferase: trpD (QRY57_07905).
Step 3: N-(5-Phospho-D-ribosyl)anthranilate <=> 1-(2-Carboxyphenylamino)-1-deoxy-D-ribulose 5-phosphate (R03509, EC 5.3.1.24). Catalysed by phosphoribosylanthranilate isomerase: QRY57_07915.
Step 4: 1-(2-Carboxyphenylamino)-1-deoxy-D-ribulose 5-phosphate <=> Indoleglycerol phosphate. 1-(2-Carboxyphenylamino)-1-deoxy-D-ribulose 5-phosphate <=> Indoleglycerol phosphate + CO2 + H2O (R03508, EC 4.1.1.48). Catalysed by indole-3-glycerol phosphate synthase: trpC (QRY57_07910).
Step 5: Indoleglycerol phosphate <=> L-Tryptophan. L-Serine + Indoleglycerol phosphate <=> L-Tryptophan + D-Glyceraldehyde 3-phosphate + H2O (R02722, EC 4.2.1.20). Catalysed by tryptophan synthase alpha chain: trpA (QRY57_07925); tryptophan synthase beta chain: trpB (QRY57_07920), trpB (QRY57_13955).

[Ornithine biosynthesis, glutamate => ornithine (module M00028, complete in this genome)]
Step 1: L-Glutamate <=> N-Acetyl-L-glutamate. Acetyl-CoA + L-Glutamate <=> CoA + N-Acetyl-L-glutamate (R00259, EC 2.3.1.1). Catalysed by amino-acid N-acetyltransferase: QRY57_05970; glutamate N-acetyltransferase / amino-acid N-acetyltransferase: argJ (QRY57_20450).
Step 2: N-Acetyl-L-glutamate <=> N-Acetyl-L-glutamate 5-phosphate. ATP + N-Acetyl-L-glutamate <=> ADP + N-Acetyl-L-glutamate 5-phosphate (R02649, EC 2.7.2.8). Catalysed by acetylglutamate kinase: argB (QRY57_20445).
Step 3: N-Acetyl-L-glutamate 5-phosphate <=> N-Acetyl-L-glutamate 5-semialdehyde. N-Acetyl-L-glutamate 5-semialdehyde + Orthophosphate + NADP+ <=> N-Acetyl-L-glutamate 5-phosphate + NADPH + H+ (R03443, EC 1.2.1.38). Catalysed by N-acetyl-gamma-glutamyl-phosphate reductase: argC (QRY57_20455).
Step 4: N-Acetyl-L-glutamate 5-semialdehyde <=> N-Acetylornithine. N-Acetylornithine + 2-Oxoglutarate <=> N-Acetyl-L-glutamate 5-semialdehyde + L-Glutamate (R02283, EC 2.6.1.11). Catalysed by acetylornithine/N-succinyldiaminopimelate aminotransferase: QRY57_16510, QRY57_20440.
Step 5: N-Acetylornithine <=> L-Ornithine. N-Acetylornithine + H2O <=> Acetate + L-Ornithine (R00669, EC 3.5.1.16). Catalysed by acetylornithine deacetylase: QRY57_12760. Alternatively: N-Acetylornithine + L-Glutamate <=> L-Ornithine + N-Acetyl-L-glutamate (R02282, EC 2.3.1.35). Catalysed by glutamate N-acetyltransferase / amino-acid N-acetyltransferase: argJ.

[Glyoxylate cycle (module M00012, complete in this genome)]
Step 1: Acetyl-CoA + Oxaloacetate <=> Citrate. Reaction R00351 (mmgD, citZ), as in step 1 of module M00009.
Step 2: Citrate <=> cis-Aconitate. Reaction R01325 (acnA), as in step 2 of module M00009.
Step 3: cis-Aconitate <=> Isocitrate. Reaction R01900 (acnA), as in step 2 of module M00009.
Step 4: Isocitrate <=> Glyoxylate. Isocitrate <=> Succinate + Glyoxylate (R00479, EC 4.1.3.1). Catalysed by isocitrate/methylisocitrate lyase: aceA.
Step 5: Acetyl-CoA + Glyoxylate <=> (S)-Malate. (S)-Malate + CoA <=> Acetyl-CoA + H2O + Glyoxylate (R00472, EC 2.3.3.9). Catalysed by malate synthase: aceB (QRY57_07310).
Step 6: (S)-Malate <=> Oxaloacetate. Reaction R00342 (mdh), as in step 10 of module M00009.

[Cysteine biosynthesis, methionine => cysteine (module M00609, complete in this genome)]
Step 1: L-Methionine <=> S-Adenosyl-L-methionine. Reaction R00177 (metK), as in step 1 of module M00034.
Step 2: S-Adenosyl-L-methionine <=> S-Adenosyl-L-homocysteine (R10404, EC 2.1.1.-). Catalysed by putative AdoMet-dependent methyltransferase: QRY57_21580.
Step 3: S-Adenosyl-L-homocysteine <=> S-Ribosyl-L-homocysteine. S-Adenosyl-L-homocysteine + H2O <=> S-Ribosyl-L-homocysteine + Adenine (R00194, EC 3.2.2.9). Catalysed by adenosylhomocysteine nucleosidase: mtnN.
Step 4: S-Ribosyl-L-homocysteine <=> L-Homocysteine. S-Ribosyl-L-homocysteine <=> (S)-4,5-Dihydroxypentane-2,3-dione + L-Homocysteine (R01291, EC 4.4.1.21). Catalysed by S-ribosylhomocysteine lyase: luxS (QRY57_23645).
Step 5: L-Homocysteine <=> L-Cystathionine. O-Acetyl-L-serine + L-Homocysteine <=> L-Cystathionine + Acetate (R10305, EC 2.5.1.134). Catalysed by cystathionine beta-synthase (O-acetyl-L-serine): QRY57_21570.
Step 6: L-Cystathionine <=> L-Cysteine. L-Cystathionine + H2O <=> L-Cysteine + Ammonia + 2-Oxobutanoate (R01001, EC 4.4.1.1). Catalysed by cystathionine gamma-lyase / homocysteine desulfhydrase: QRY57_21565.

[Petrobactin biosynthesis, spermidine => petrobactin (module M01060, complete in this genome)]
Step 1: 3-Dehydroshikimate <=> 3,4-Dihydroxybenzoate. 3-Dehydroshikimate <=> 3,4-Dihydroxybenzoate + H2O (R01627, EC 4.2.1.118). Catalysed by 3-dehydroshikimate dehydratase: QRY57_11185.
Step 2: 3,4-Dihydroxybenzoate <=> (3,4-Dihydroxybenzoyl)adenylate. ATP + 3,4-Dihydroxybenzoate <=> Diphosphate + (3,4-Dihydroxybenzoyl)adenylate (R12576, EC 6.2.1.62). Catalysed by 3,4-dihydroxybenzoate---[aryl-carrier protein] ligase: QRY57_11170.
Step 3: (3,4-Dihydroxybenzoyl)adenylate <=> 3,4-Dihydroxybenzoyl-[aryl-carrier protein]. (3,4-Dihydroxybenzoyl)adenylate + Aryl-carrier protein <=> AMP + 3,4-Dihydroxybenzoyl-[aryl-carrier protein] (R12577, EC 6.2.1.62). Catalysed by 3,4-dihydroxybenzoate---[aryl-carrier protein] ligase: QRY57_11170.
Step 4: New starting compound: Spermidine + Citrate <=> N-Citryl-spermidine. Spermidine + Citrate + ATP <=> N-Citryl-spermidine + AMP + Diphosphate (R12596, EC 6.3.2.-). Catalysed by spermidine-citrate ligase: QRY57_11160.
Step 5: N-Citryl-spermidine <=> N8,N'8-Citryl-bis(spermidine). N-Citryl-spermidine + Spermidine + ATP <=> N8,N'8-Citryl-bis(spermidine) + AMP + Diphosphate (R12598, EC 6.3.2.-). Catalysed by 3,4-dihydroxybenzoyl-citryl-spermidine/N-citryl-spermidine--spermidine ligase: QRY57_11165.
Step 6: N8,N'8-Citryl-bis(spermidine) <=> N1-(3,4-Dihydroxybenzoyl)-N8,N'8-citryl-bis(spermidine). N8,N'8-Citryl-bis(spermidine) + 3,4-Dihydroxybenzoyl-[aryl-carrier protein] <=> N1-(3,4-Dihydroxybenzoyl)-N8,N'8-citryl-bis(spermidine) + Aryl-carrier protein (R12600). Catalysed by petrobactin synthase: QRY57_11180.
Step 7: From the product of step 4: N-Citryl-spermidine + 3,4-Dihydroxybenzoyl-[aryl-carrier protein] <=> N1-(3,4-Dihydroxybenzoyl)-N8-citryl spermidine. N-Citryl-spermidine + 3,4-Dihydroxybenzoyl-[aryl-carrier protein] <=> N1-(3,4-Dihydroxybenzoyl)-N8-citryl spermidine + Aryl-carrier protein (R12597). Catalysed by petrobactin synthase: QRY57_11180.
Step 8: N1-(3,4-Dihydroxybenzoyl)-N8-citryl spermidine <=> N1-(3,4-Dihydroxybenzoyl)-N8,N'8-citryl-bis(spermidine). N1-(3,4-Dihydroxybenzoyl)-N8-citryl spermidine + Spermidine + ATP <=> N1-(3,4-Dihydroxybenzoyl)-N8,N'8-citryl-bis(spermidine) + AMP + Diphosphate (R12599, EC 6.3.2.-). Catalysed by 3,4-dihydroxybenzoyl-citryl-spermidine/N-citryl-spermidine--spermidine ligase: QRY57_11165.
Step 9: N1-(3,4-Dihydroxybenzoyl)-N8,N'8-citryl-bis(spermidine) <=> Petrobactin. N1-(3,4-Dihydroxybenzoyl)-N8,N'8-citryl-bis(spermidine) + 3,4-Dihydroxybenzoyl-[aryl-carrier protein] <=> Petrobactin + Aryl-carrier protein (R12601). Catalysed by petrobactin synthase: QRY57_11180.

[Guanine ribonucleotide biosynthesis, IMP => GDP,GTP (module M00050, complete in this genome)]
Step 1: IMP <=> Xanthosine 5'-phosphate. IMP + NAD+ + H2O <=> Xanthosine 5'-phosphate + NADH + H+ (R01130, EC 1.1.1.205). Catalysed by IMP dehydrogenase: guaB (QRY57_01705).
Step 2: Xanthosine 5'-phosphate <=> GMP. ATP + Xanthosine 5'-phosphate + Ammonia <=> AMP + Diphosphate + GMP (R01230, EC 6.3.5.2). Catalysed by GMP synthase (glutamine-hydrolysing): guaA (QRY57_03165). Alternatively: ATP + Xanthosine 5'-phosphate + L-Glutamine + H2O <=> AMP + Diphosphate + GMP + L-Glutamate (R01231, EC 6.3.5.2). Catalysed by GMP synthase (glutamine-hydrolysing): guaA.
Step 3: GMP <=> GDP. ATP + GMP <=> ADP + GDP (R00332, EC 2.7.4.8). Catalysed by guanylate kinase: gmk (QRY57_19130).
Step 4: GDP <=> GTP. ATP + GDP <=> ADP + GTP (R00330, EC 2.7.4.6). Catalysed by nucleoside-diphosphate kinase: ndk (QRY57_09350).

[Pyrimidine ribonucleotide biosynthesis, UMP => UDP/UTP,CDP/CTP (module M00052, complete in this genome)]
Step 1: UMP <=> UDP. ATP + UMP <=> ADP + UDP (R00158, EC 2.7.4.22). Catalysed by uridylate kinase: pyrH (QRY57_10165), pyrH (QRY57_18895).
Step 2: UDP <=> UTP. ATP + UDP <=> ADP + UTP (R00156, EC 2.7.4.6). Catalysed by nucleoside-diphosphate kinase: ndk.
Step 3: UTP <=> CTP. ATP + UTP + Ammonia <=> ADP + Orthophosphate + CTP (R00571, EC 6.3.4.2). Catalysed by CTP synthase: pyrG (QRY57_26225). Alternatively: ATP + UTP + L-Glutamine + H2O <=> ADP + Orthophosphate + CTP + L-Glutamate (R00573, EC 6.3.4.2). Catalysed by CTP synthase: pyrG.
Step 4: CTP <=> CDP. ATP + CDP <=> ADP + CTP (R00570, EC 2.7.4.6). Catalysed by nucleoside-diphosphate kinase: ndk.

[NAD biosynthesis, aspartate => quinolinate => NAD (module M00115, complete in this genome)]
Step 1: L-Aspartate <=> Iminoaspartate. L-Aspartate + Oxygen <=> Iminoaspartate + Hydrogen peroxide (R00481, EC 1.4.3.16). Catalysed by L-aspartate oxidase: nadB (QRY57_21840).
Step 2: Iminoaspartate <=> Quinolinate. Quinolinate + 2 H2O + Orthophosphate <=> Iminoaspartate + Glycerone phosphate (R04292, EC 2.5.1.72). Catalysed by quinolinate synthase: nadA (QRY57_21830).
Step 3: Quinolinate <=> Nicotinate D-ribonucleotide. Nicotinate D-ribonucleotide + Diphosphate + CO2 <=> Quinolinate + 5-Phospho-alpha-D-ribose 1-diphosphate (R03348, EC 2.4.2.19). Catalysed by nicotinate-nucleotide pyrophosphorylase (carboxylating): nadC (QRY57_21835).
Step 4: Nicotinate D-ribonucleotide <=> Deamino-NAD+. ATP + Nicotinate D-ribonucleotide <=> Diphosphate + Deamino-NAD+ (R03005, EC 2.7.7.18). Catalysed by nicotinate-nucleotide adenylyltransferase: QRY57_21405.
Step 5: Deamino-NAD+ <=> NAD+. ATP + Deamino-NAD+ + Ammonia <=> AMP + Diphosphate + NAD+ (R00189, EC 6.3.1.5). Catalysed by NAD+ synthase: nadE (QRY57_11240).

[Pantothenate biosynthesis, valine/L-aspartate => pantothenate (module M00119, complete in this genome)]
Step 1: L-Valine <=> 3-Methyl-2-oxobutanoic acid. Reaction R01214 (ilvE), as in step 5 of module M00019.
Step 2: 3-Methyl-2-oxobutanoic acid <=> 2-Dehydropantoate. 5,10-Methylenetetrahydrofolate + 3-Methyl-2-oxobutanoic acid + H2O <=> Tetrahydrofolate + 2-Dehydropantoate (R01226, EC 2.1.2.11). Catalysed by 3-methyl-2-oxobutanoate hydroxymethyltransferase: panB (QRY57_09470).
Step 3: 2-Dehydropantoate <=> (R)-Pantoate. (R)-Pantoate + NADP+ <=> 2-Dehydropantoate + NADPH + H+ (R02472, EC 1.1.1.169). Catalysed by 2-dehydropantoate 2-reductase: panE (QRY57_10760), QRY57_19375.
Step 4: New starting compound: L-Aspartate <=> beta-Alanine. L-Aspartate <=> beta-Alanine + CO2 (R00489, EC 4.1.1.11). Catalysed by aspartate 1-decarboxylase: panD (QRY57_09480).
Step 5: (R)-Pantoate + beta-Alanine <=> Pantothenate. ATP + (R)-Pantoate + beta-Alanine <=> AMP + Diphosphate + Pantothenate (R02473, EC 6.3.2.1). Catalysed by pantoate--beta-alanine ligase: panC (QRY57_09475).

[Pentose phosphate pathway, non-oxidative phase, fructose-6P => ribose-5P (module M00007, complete in this genome)]
Step 1: D-Fructose 6-phosphate + D-Glyceraldehyde 3-phosphate <=> D-Erythrose 4-phosphate + D-Xylulose 5-phosphate (R01067, EC 2.2.1.1). Catalysed by transketolase: tkt (QRY57_18175).
Step 2: D-Erythrose 4-phosphate + D-Fructose 6-phosphate <=> Sedoheptulose 7-phosphate + D-Glyceraldehyde 3-phosphate. Sedoheptulose 7-phosphate + D-Glyceraldehyde 3-phosphate <=> D-Erythrose 4-phosphate + D-Fructose 6-phosphate (R08575, EC 2.2.1.2). Catalysed by transaldolase: fsa (QRY57_05145).
Step 3: Sedoheptulose 7-phosphate + D-Glyceraldehyde 3-phosphate <=> D-Ribose 5-phosphate + D-Xylulose 5-phosphate (R01641, EC 2.2.1.1). Catalysed by transketolase: tkt.
Step 4: D-Xylulose 5-phosphate <=> D-Ribulose 5-phosphate. D-Ribulose 5-phosphate <=> D-Xylulose 5-phosphate (R01529, EC 5.1.3.1). Catalysed by ribulose-phosphate 3-epimerase: rpe (QRY57_19075).
Step 5: D-Ribulose 5-phosphate <=> D-Ribose 5-phosphate. D-Ribose 5-phosphate <=> D-Ribulose 5-phosphate (R01056, EC 5.3.1.6). Catalysed by ribose 5-phosphate isomerase A: rpiA (QRY57_14195); ribose 5-phosphate isomerase B: rpiB (QRY57_26120).

[Coenzyme A biosynthesis, pantothenate => CoA (module M00120, complete in this genome)]
Step 1: Pantothenate <=> D-4'-Phosphopantothenate. ATP + Pantothenate <=> ADP + D-4'-Phosphopantothenate (R03018, EC 2.7.1.33). Catalysed by type III pantothenate kinase: QRY57_02020; type II pantothenate kinase: coaW (QRY57_14595).
Step 2: D-4'-Phosphopantothenate <=> (R)-4'-Phosphopantothenoyl-L-cysteine. CTP + D-4'-Phosphopantothenate + L-Cysteine <=> CMP + Diphosphate + (R)-4'-Phosphopantothenoyl-L-cysteine (R04231, EC 6.3.2.5). Catalysed by phosphopantothenoylcysteine decarboxylase / phosphopantothenate---cysteine ligase: coaBC (QRY57_19120).
Step 3: (R)-4'-Phosphopantothenoyl-L-cysteine <=> Pantetheine 4'-phosphate. (R)-4'-Phosphopantothenoyl-L-cysteine <=> Pantetheine 4'-phosphate + CO2 (R03269, EC 4.1.1.36). Catalysed by phosphopantothenoylcysteine decarboxylase / phosphopantothenate---cysteine ligase: coaBC.
Step 4: Pantetheine 4'-phosphate <=> Dephospho-CoA. ATP + Pantetheine 4'-phosphate <=> Diphosphate + Dephospho-CoA (R03035, EC 2.7.7.3). Catalysed by pantetheine-phosphate adenylyltransferase: coaD (QRY57_19420).
Step 5: Dephospho-CoA <=> CoA. ATP + Dephospho-CoA <=> ADP + CoA (R00130, EC 2.7.1.24). Catalysed by dephospho-CoA kinase: coaE (QRY57_22535).

[Biotin biosynthesis, pimeloyl-ACP/CoA => biotin (module M00123, complete in this genome)]
Step 1: Pimeloyl-[acyl-carrier protein] <=> 8-Amino-7-oxononanoate. Pimeloyl-[acyl-carrier protein] + L-Alanine <=> 8-Amino-7-oxononanoate + Acyl-carrier protein + CO2 (R10124, EC 2.3.1.47). Catalysed by 8-amino-7-oxononanoate synthase: bioF (QRY57_20385).
Step 2: New starting compound: Pimeloyl-CoA <=> 8-Amino-7-oxononanoate. Pimeloyl-CoA + L-Alanine <=> 8-Amino-7-oxononanoate + CoA + CO2 (R03210, EC 2.3.1.47). Catalysed by 8-amino-7-oxononanoate synthase: bioF.
Step 3: 8-Amino-7-oxononanoate <=> 7,8-Diaminononanoate. S-Adenosyl-L-methionine + 8-Amino-7-oxononanoate <=> S-Adenosyl-4-methylthio-2-oxobutanoate + 7,8-Diaminononanoate (R03231, EC 2.6.1.62). Catalysed by adenosylmethionine---8-amino-7-oxononanoate aminotransferase: bioA (QRY57_20395).
Step 4: 7,8-Diaminononanoate <=> Dethiobiotin. ATP + 7,8-Diaminononanoate + CO2 <=> ADP + Orthophosphate + Dethiobiotin (R03182, EC 6.3.3.3). Catalysed by dethiobiotin synthetase: bioD (QRY57_20390).
Step 5: Dethiobiotin <=> Biotin. Dethiobiotin + Sulfur donor + 2 S-Adenosyl-L-methionine + 2 e- + 2 H+ <=> Biotin + 2 L-Methionine + 2 5'-Deoxyadenosine (R01078, EC 2.8.1.6). Catalysed by biotin synthase: bioB (QRY57_20370).

[Molybdenum cofactor biosynthesis, GTP => molybdenum cofactor (module M00880, complete in this genome)]
Step 1: GTP <=> (8S)-3',8-Cyclo-7,8-dihydroguanosine 5'-triphosphate. GTP + S-Adenosyl-L-methionine + Reduced acceptor <=> (8S)-3',8-Cyclo-7,8-dihydroguanosine 5'-triphosphate + 5'-Deoxyadenosine + L-Methionine + Acceptor (R09394, EC 4.1.99.22). Catalysed by GTP 3',8-cyclase: moaA (QRY57_23225).
Step 2: (8S)-3',8-Cyclo-7,8-dihydroguanosine 5'-triphosphate <=> Precursor Z. (8S)-3',8-Cyclo-7,8-dihydroguanosine 5'-triphosphate + H2O <=> Precursor Z + Diphosphate (R11372, EC 4.6.1.17). Catalysed by cyclic pyranopterin monophosphate synthase: moaC (QRY57_23215).
Step 3: Precursor Z <=> Molybdopterin. Precursor Z + 2 Thiocarboxy-[sulfur-carrier protein] <=> Molybdopterin + 2 Sulfur-carrier protein (R09395, EC 2.8.1.12). Catalysed by molybdopterin synthase catalytic subunit: QRY57_23200.
Step 4: Molybdopterin <=> Adenylated molybdopterin. ATP + Molybdopterin <=> Diphosphate + Adenylated molybdopterin (R09726, EC 2.7.7.75). Catalysed by molybdopterin adenylyltransferase: QRY57_23460.
Step 5: Adenylated molybdopterin <=> Molybdoenzyme molybdenum cofactor. Adenylated molybdopterin + Molybdate <=> Molybdoenzyme molybdenum cofactor + AMP + H2O (R09735, EC 2.10.1.1). Catalysed by molybdopterin molybdotransferase: QRY57_23210.

[Adenine ribonucleotide biosynthesis, IMP => ADP,ATP (module M00049, complete in this genome)]
Step 1: IMP <=> N6-(1,2-Dicarboxyethyl)-AMP. GTP + IMP + L-Aspartate <=> GDP + Orthophosphate + N6-(1,2-Dicarboxyethyl)-AMP (R01135, EC 6.3.4.4). Catalysed by adenylosuccinate synthase: QRY57_26840.
Step 2: N6-(1,2-Dicarboxyethyl)-AMP <=> AMP. N6-(1,2-Dicarboxyethyl)-AMP <=> Fumarate + AMP (R01083, EC 4.3.2.2). Catalysed by adenylosuccinate lyase: purB.
Step 3: AMP <=> ADP. ATP + AMP <=> 2 ADP (R00127, EC 2.7.4.3). Catalysed by adenylate kinase: QRY57_02420.
Step 4: ADP <=> ATP. ATP + NDP <=> ADP + Nucleoside triphosphate (R00331, EC 2.7.4.6). Catalysed by nucleoside-diphosphate kinase: ndk.

[Polyamine biosynthesis, arginine => agmatine => putrescine => spermidine (module M00133, complete in this genome)]
Step 1: L-Arginine <=> Agmatine. L-Arginine <=> Agmatine + CO2 (R00566, EC 4.1.1.19). Catalysed by arginine decarboxylase: QRY57_19580.
Step 2: Agmatine <=> Putrescine. Agmatine + H2O <=> Putrescine + Urea (R01157, EC 3.5.3.11). Catalysed by agmatinase: speB (QRY57_10350), speB (QRY57_26360).
Step 3: New starting compound: S-Adenosyl-L-methionine <=> S-Adenosylmethioninamine. Reaction R00178 (speD, speH1), as in step 2 of module M00034.
Step 4: S-Adenosylmethioninamine + Putrescine <=> Spermidine. Reaction R01920 (speE), as in step 3 of module M00034.

[C1-unit interconversion, prokaryotes (module M00140, complete in this genome)]
Step 1: Tetrahydrofolate <=> 5,10-Methylenetetrahydrofolate. 5,10-Methylenetetrahydrofolate + Glycine + H2O <=> Tetrahydrofolate + L-Serine (R00945, EC 2.1.2.1). Catalysed by glycine hydroxymethyltransferase: glyA (QRY57_26110).
Step 2: 5,10-Methylenetetrahydrofolate <=> 5,10-Methenyltetrahydrofolate. 5,10-Methylenetetrahydrofolate + NADP+ <=> 5,10-Methenyltetrahydrofolate + NADPH (R01220, EC 1.5.1.5). Catalysed by methylenetetrahydrofolate dehydrogenase (NADP+) / methenyltetrahydrofolate cyclohydrolase: folD (QRY57_20700).
Step 3: 5,10-Methenyltetrahydrofolate <=> 10-Formyltetrahydrofolate. 5,10-Methenyltetrahydrofolate + H2O <=> 10-Formyltetrahydrofolate + H+ (R01655, EC 3.5.4.9). Catalysed by methylenetetrahydrofolate dehydrogenase (NADP+) / methenyltetrahydrofolate cyclohydrolase: folD.
Step 4: 10-Formyltetrahydrofolate <=> Tetrahydrofolate. Tetrahydrofolate + Formate + ATP <=> ADP + Orthophosphate + 10-Formyltetrahydrofolate (R00943, EC 6.3.4.3). Catalysed by formate--tetrahydrofolate ligase: QRY57_11635.

[Histidine degradation, histidine => N-formiminoglutamate => glutamate (module M00045, complete in this genome)]
Step 1: L-Histidine <=> Urocanate. L-Histidine <=> Urocanate + Ammonia (R01168, EC 4.3.1.3). Catalysed by histidine ammonia-lyase: hutH (QRY57_18015).
Step 2: Urocanate <=> 4-Imidazolone-5-propanoate. 4-Imidazolone-5-propanoate <=> Urocanate + H2O (R02914, EC 4.2.1.49). Catalysed by urocanate hydratase: hutU (QRY57_18010).
Step 3: 4-Imidazolone-5-propanoate <=> N-Formimino-L-glutamate. 4-Imidazolone-5-propanoate + H2O <=> N-Formimino-L-glutamate (R02288, EC 3.5.2.7). Catalysed by imidazolonepropionase: hutI (QRY57_18005).
Step 4: N-Formimino-L-glutamate <=> N-Formyl-L-glutamate. Reaction R02286.
Step 5: N-Formyl-L-glutamate <=> L-Glutamate. Reaction R00525.
  Alternative to steps 4-5: N-Formimino-L-glutamate <=> L-Glutamate. N-Formimino-L-glutamate + H2O <=> L-Glutamate + Formamide (R02285, EC 3.5.3.8). Catalysed by formiminoglutamase: hutG (QRY57_18000).

[Glycine cleavage system (module M00621, complete in this genome)]
Step 1: Glycine + Lipoylprotein <=> [Protein]-S8-aminomethyldihydrolipoyllysine + CO2 (R03425, EC 1.4.4.2). Catalysed by glycine cleavage system P protein (glycine dehydrogenase) subunit 1: gcvPA (QRY57_03400), gcvPA (QRY57_20895); glycine cleavage system P protein (glycine dehydrogenase) subunit 2: gcvPB (QRY57_03405), gcvPB (QRY57_20890).
Step 2: [Protein]-S8-aminomethyldihydrolipoyllysine + Tetrahydrofolate <=> Dihydrolipoylprotein + 5,10-Methylenetetrahydrofolate + Ammonia (R04125, EC 2.1.2.10). Catalysed by glycine cleavage system T protein (aminomethyltransferase): gcvT (QRY57_20900).
Step 3: Dihydrolipoylprotein <=> Lipoylprotein. Dihydrolipoylprotein + NAD+ <=> Lipoylprotein + NADH + H+ (R03815, EC 1.8.1.4). Catalysed by dihydrolipoyl dehydrogenase: lpdA.
Step 4: From the substrate of step 2: Glycine + Tetrahydrofolate <=> Ammonia + 5,10-Methylenetetrahydrofolate. Glycine + Tetrahydrofolate + NAD+ <=> 5,10-Methylenetetrahydrofolate + Ammonia + CO2 + NADH + H+ (R01221, EC 1.4.1.27). Catalysed by glycine cleavage system P protein (glycine dehydrogenase) subunit 1: gcvPA; glycine cleavage system P protein (glycine dehydrogenase) subunit 2: gcvPB; dihydrolipoyl dehydrogenase: lpdA; glycine cleavage system T protein (aminomethyltransferase): gcvT; glycine cleavage system H protein: gcvH (QRY57_24635).

[Galactose degradation, Leloir pathway, galactose => alpha-D-glucose-1P (module M00632, complete in this genome)]
Step 1: D-Galactose <=> alpha-D-Galactose (R10619, EC 5.1.3.3). Catalysed by aldose 1-epimerase: QRY57_23605.
Step 2: alpha-D-Galactose <=> alpha-D-Galactose 1-phosphate. ATP + alpha-D-Galactose <=> ADP + alpha-D-Galactose 1-phosphate (R01092, EC 2.7.1.6). Catalysed by galactokinase: QRY57_23615.
Step 3: alpha-D-Galactose 1-phosphate + UDP-glucose <=> UDP-alpha-D-galactose + D-Glucose 1-phosphate. UDP-glucose + alpha-D-Galactose 1-phosphate <=> D-Glucose 1-phosphate + UDP-alpha-D-galactose (R00955, EC 2.7.7.12). Catalysed by UDPglucose--hexose-1-phosphate uridylyltransferase: galT (QRY57_23610).
Step 4: UDP-alpha-D-galactose <=> UDP-glucose. UDP-glucose <=> UDP-alpha-D-galactose (R00291, EC 5.1.3.2). Catalysed by UDP-glucose 4-epimerase: QRY57_06655, galE (QRY57_25685), galE (QRY57_25710).

[Leucine biosynthesis, 2-oxoisovalerate => 2-oxoisocaproate (module M00432, complete in this genome)]
Step 1: 3-Methyl-2-oxobutanoic acid + Acetyl-CoA <=> alpha-Isopropylmalate. alpha-Isopropylmalate + CoA <=> Acetyl-CoA + 3-Methyl-2-oxobutanoic acid + H2O (R01213, EC 2.3.3.13). Catalysed by 2-isopropylmalate synthase: QRY57_08770, QRY57_14005.
Step 2: alpha-Isopropylmalate => (2R,3S)-3-Isopropylmalate. alpha-Isopropylmalate <=> 2-Isopropylmaleate + H2O (R03968, EC 4.2.1.33). Catalysed by 3-isopropylmalate/(R)-2-methylmalate dehydratase large subunit: leuC (QRY57_08780); 3-isopropylmalate/(R)-2-methylmalate dehydratase small subunit: leuD (QRY57_08785). Then: (2R,3S)-3-Isopropylmalate <=> 2-Isopropylmaleate + H2O (R04001, EC 4.2.1.33). Catalysed by 3-isopropylmalate/(R)-2-methylmalate dehydratase large subunit: leuC; 3-isopropylmalate/(R)-2-methylmalate dehydratase small subunit: leuD.
Step 3: (2R,3S)-3-Isopropylmalate <=> 4-Methyl-2-oxopentanoate. (2R,3S)-3-Isopropylmalate + NAD+ <=> (2S)-2-Isopropyl-3-oxosuccinate + NADH + H+ (R04426, EC 1.1.1.85). Catalysed by 3-isopropylmalate dehydrogenase: leuB (QRY57_08775). Then: 4-Methyl-2-oxopentanoate + CO2 <=> (2S)-2-Isopropyl-3-oxosuccinate (R01652). Non-enzymatic.

[Fatty acid biosynthesis, initiation (module M00082, complete in this genome)]
Step 1: Acetyl-CoA <=> Malonyl-CoA. ATP + Acetyl-CoA + HCO3- <=> ADP + Orthophosphate + Malonyl-CoA (R00742, EC 6.4.1.2). Catalysed by acetyl-CoA carboxylase, biotin carboxylase subunit: QRY57_13310, accC (QRY57_20715); acetyl-CoA carboxylase carboxyl transferase subunit alpha: accA (QRY57_22620); acetyl-CoA carboxylase carboxyl transferase subunit beta: accD (QRY57_22625); acetyl-CoA carboxylase biotin carboxyl carrier protein: QRY57_13315, accB (QRY57_20720).
Step 2: Malonyl-CoA <=> Malonyl-[acyl-carrier protein]. Malonyl-CoA + Acyl-carrier protein <=> CoA + Malonyl-[acyl-carrier protein] (R01626, EC 2.3.1.39). Catalysed by [acyl-carrier-protein] S-malonyltransferase: fabD (QRY57_19030).
Step 3: From the substrate of step 1: Acetyl-CoA <=> Acetyl-[acyl-carrier protein]. Reaction R01624.
Step 4: Acetyl-[acyl-carrier protein] + Malonyl-[acyl-carrier protein] <=> Acetoacetyl-[acp]. Reaction R04355 (fabF), as in step 1 of module M00083.
  Alternative to steps 3-4: Acetyl-CoA + Malonyl-[acyl-carrier protein] <=> Acetoacetyl-[acp]. Acetyl-CoA + Malonyl-[acyl-carrier protein] <=> Acetoacetyl-[acp] + CoA + CO2 (R10707, EC 2.3.1.180). Catalysed by 3-oxoacyl-[acyl-carrier-protein] synthase III: QRY57_04610, fabH (QRY57_07575), QRY57_15505.

[dTDP-L-Rha biosynthesis, Glc-1P => dTDP-L-Rha (module M00793, complete in this genome)]
Step 1: D-Glucose 1-phosphate <=> dTDP-glucose. dTTP + D-Glucose 1-phosphate <=> Diphosphate + dTDP-glucose (R02328, EC 2.7.7.24). Catalysed by glucose-1-phosphate thymidylyltransferase: QRY57_07780.
Step 2: dTDP-glucose <=> dTDP-4-oxo-6-deoxy-D-glucose. dTDP-glucose <=> dTDP-4-oxo-6-deoxy-D-glucose + H2O (R06513, EC 4.2.1.46). Catalysed by dTDP-glucose 4,6-dehydratase: rfbB (QRY57_07790).
Step 3: dTDP-4-oxo-6-deoxy-D-glucose <=> dTDP-4-dehydro-beta-L-rhamnose (R06514, EC 5.1.3.13). Catalysed by dTDP-4-dehydrorhamnose 3,5-epimerase: rfbC (QRY57_07785).
Step 4: dTDP-4-dehydro-beta-L-rhamnose <=> dTDP-L-rhamnose. dTDP-L-rhamnose + NADP+ <=> dTDP-4-dehydro-beta-L-rhamnose + NADPH + H+ (R02777, EC 1.1.1.133). Catalysed by dTDP-4-dehydrorhamnose reductase: rfbD (QRY57_07795).

[Glycogen biosynthesis, glucose-1P => glycogen/starch (module M00854, complete in this genome)]
Step 1: D-Glucose 1-phosphate <=> UDP-glucose. UTP + D-Glucose 1-phosphate <=> Diphosphate + UDP-glucose (R00289, EC 2.7.7.9). Catalysed by UTP--glucose-1-phosphate uridylyltransferase: galU (QRY57_24235), galU (QRY57_25890).
Step 2: UDP-glucose <=> Amylose. Reaction R00292.
